Benzoate degradation in Clostridium perfringens (strain SM101 / Type A)
Subsystem of Path2Models BMID000000141369, a genome-scale metabolic model of Clostridium perfringens (strain SM101 / Type A). It holds 4 reactions and 6 genes.
The model assigns no subsystems; reactions are grouped by the KEGG pathway of their KEGG reaction, so a group may be only a fragment of its pathway. Arrows are two-way because the pipeline did not curate directions.

1. Acetyl-CoA:acetyl-CoA C-acetyltransferase (MNXR341_i), EC 2.3.1.16, 2.3.1.9
   CoA + acetoacetyl-CoA(4-) <=> 2 acetyl-CoA(4-)  (intracellular)
   Genes: CPR_2170
   KEGG R00238

2. acetaldehyde:NAD+ oxidoreductase (CoA-acetylating) (MNXR353_i), EC 1.2.1.10
   H(+) + NADH(2-) + acetyl-CoA(4-) <=> CoA + acetaldehyde + NAD(+)  (intracellular)
   Genes: CPR_2540 or MetaCyc_GI76_2557_MONOMER
   KEGG R00228

3. (S)-3-Hydroxybutanoyl-CoA:NADP+ oxidoreductase (MNXR5688_i), EC 1.1.1.157, 1.1.1.35
   H(+) + acetoacetyl-CoA(4-) + NADPH <=> (S)-3-hydroxybutanoyl-CoA(4-) + NADP(+)  (intracellular)
   Genes: CPR_2283
   KEGG R01976

4. (S)-3-Hydroxybutanoyl-CoA hydro-lyase (MNXR1863_i), EC 4.2.1.-, 4.2.1.116, 4.2.1.17, 4.2.1.55
   H2O + crotonoyl-CoA(4-) <=> (S)-3-hydroxybutanoyl-CoA(4-)  (intracellular)
   Genes: CPR_2287 or MetaCyc_GI76_2301_MONOMER
   KEGG R03026

Genes: CPR_2170, CPR_2283, CPR_2540, MetaCyc_GI76_2557_MONOMER, CPR_2287, MetaCyc_GI76_2301_MONOMER